One subsystem of AGORA2 Escherichia coli KTE135, a genome-scale metabolic model of Escherichia coli KTE135, version 2.01: 18 reactions and 26 genes.

- 5-hydroxy-L-tryptophan + H+ -> CO2 + Serotonin in the cytosol. 5-Hydroxy-L-Tryptophan Decarboxy-Lyase (EC 4.1.1.28), encoded by A1YM_RS15090 or WP_001005579.1.
- 5-hydroxykynurenine + H+ -> 5-Hydroxykynurenamine + CO2 in the cytosol. 5-Hydroxykynurenamine Decarboxy-Lyase (EC 4.1.1.28), encoded by A1YM_RS15090 or WP_001005579.1.
- 2 Acetyl-CoA <-> Acetoacetyl-CoA + CoA in the cytosol. Acetyl Coenzyme A C-Acetyltransferase (EC 2.3.1.9), encoded by (A1YM_RS15665 or WP_000438727.1 or A1YM_RS01435 or WP_000531990.1) or (A1YM_RS01435 or WP_000656022.1 or A1YM_RS15665 or A1YM_RS20640).
- chorismate + L-glutamine -> anthranilate + L-glutamate + H+ + Pyruvate in the cytosol. anthranilate synthase (EC 4.1.3.27), encoded by 1182718.3.3075_1.peg.
- anthranilate + 5-Phospho-alpha-D-ribose 1-diphosphate -> Diphosphate + N-(5-Phospho-D-ribosyl)anthranilate in the cytosol. anthranilate phosphoribosyltransferase (EC 2.4.2.18), encoded by 1182718.3.3074_5.peg.
- N-(5-Phospho-D-ribosyl)anthranilate <-> 1-(2-Carboxyphenylamino)-1-deoxy-D-ribulose 5-phosphate in the cytosol. phosphoribosylanthranilate isomerase (EC 5.3.1.24), encoded by 1182718.3.3073_9_6.peg.
- 1-(2-Carboxyphenylamino)-1-deoxy-D-ribulose 5-phosphate + H+ -> C-(3-Indolyl)-glycerol 3-phosphate + CO2 + H2O in the cytosol. indole-3-glycerol-phosphate synthase (EC 4.1.1.48), encoded by 1182718.3.3073_9_6.peg.
- C-(3-Indolyl)-glycerol 3-phosphate + L-serine -> Glyceraldehyde 3-phosphate + H2O + L-tryptophan in the cytosol. tryptophan synthase (indoleglycerol phosphate) (EC 4.2.1.20), encoded by 1182718.3.3071_10.peg or 1182718.3.3072_11.peg.
- C-(3-Indolyl)-glycerol 3-phosphate <-> Glyceraldehyde 3-phosphate + Indole in the cytosol. (1S,2R)-1-C-(indol-3-yl)glycerol 3-phosphate (EC 4.2.1.20), encoded by (A1YM_RS06980 and A1YM_RS06975) or A1YM_RS11140.
- Indole + L-serine -> H2O + L-tryptophan in the cytosol. tryptophan synthase (indole) (EC 4.2.1.122, 4.2.1.20), encoded by (A1YM_RS06975 and A1YM_RS06980) or A1YM_RS11140.
- H+ + L-tryptophan -> CO2 + Tryptamine in the cytosol. L-Tryptophan Decarboxy-Lyase (EC 4.1.1.28), encoded by A1YM_RS15090 or WP_001005579.1.
- O2 + L-tryptophan -> CO2 + H2O + Indole-3-acetamide in the cytosol. Tryptophan 2-monooxygenase (EC 1.13.12.3), no gene assigned.
- H2O + L-tryptophan -> Indole + Ammonium + Pyruvate in the cytosol. Tryptophanase (L-tryptophan) irreversible, no gene assigned.
- chorismate + Ammonium -> anthranilate + H2O + H+ + Pyruvate in the cytosol. anthranilate synthase 2 (EC 4.1.3.27), encoded by (A1YM_RS06965 and A1YM_RS06960) or (A1YM_RS11310 or WP_000052205.1).
- 5-(beta-Formylethyl)-4,6-dihydroxypicolinate + H2O + NADP+ <-> 5-(beta-Carboxyethyl)-4,6-dihydroxypicolinate + 2 H+ + NADPH in the cytosol. 5-(2-Formylethyl)-4,6-dihydroxypicolinate: NADP+ Oxidoreductase, encoded by WP_001289165.1 or A1YM_RS17720 or WP_000799956.1.
- 5-(beta-Formylethyl)-4,6-dihydroxypicolinate + H2O + NAD+ <-> 5-(beta-Carboxyethyl)-4,6-dihydroxypicolinate + 2 H+ + NADH in the cytosol. 5-(2-Formylethyl)-4,6-dihydroxypicolinate: NAD+ Oxidoreductase, encoded by WP_001289165.1 or A1YM_RS17720 or WP_000799956.1.
- 2 3-hydroxyanthranilate + 4 O2 -> Cinnavalininate + 2 Hydrogen peroxide + 4 H+ + 2 superoxide in the cytosol. Catalase (EC 1.11.1.6), encoded by A1YM_RS15155 or A1YM_RS04675.
- cis,cis-2-amino-3-(3-oxoprop-1-enyl)but-2-enedioate + H+ -> 2-aminomuconate 6-semialdehyde(1-) + CO2 in the cytosol. Picolinic Acid Decarboxylase (EC 4.1.1.45), encoded by WP_001265681.1.

Subsystem: Tryptophan metabolism